A KEGG organism pathway
Organism: Leptospira interrogans serovar Lai 56601 (Prokaryotes > Bacteria > Spirochaetota > Leptospira)
Genes are placed on KEGG's reference pathway by orthology. The organism may not use every step.

## Reaction sequence 1 (genes listed for only part of it)
1. D-Erythrose 4-phosphate <=> 4-Phospho-D-erythronate. Reaction R01825. No gene is listed for this step.
2. 4-Phospho-D-erythronate <=> 2-Oxo-3-hydroxy-4-phosphobutanoate. Reaction R04210. No gene is listed for this step.
3. 2-Oxo-3-hydroxy-4-phosphobutanoate <=> O-Phospho-4-hydroxy-L-threonine. O-Phospho-4-hydroxy-L-threonine + 2-Oxoglutarate <=> 2-Oxo-3-hydroxy-4-phosphobutanoate + L-Glutamate (R05085, EC 2.6.1.52). Catalysed by phosphoserine aminotransferase: serC (LA_0366).
4. O-Phospho-4-hydroxy-L-threonine => 2-Amino-3-oxo-4-phosphonooxybutyrate. O-Phospho-4-hydroxy-L-threonine + NAD+ <=> 2-Amino-3-oxo-4-phosphonooxybutyrate + NADH + H+ (R05681, EC 1.1.1.262). Catalysed by 4-hydroxythreonine-4-phosphate dehydrogenase: pdxA (LA_0800).
5. 2-Amino-3-oxo-4-phosphonooxybutyrate => 3-Amino-2-oxopropyl phosphate. 2-Amino-3-oxo-4-phosphonooxybutyrate <=> 3-Amino-2-oxopropyl phosphate + CO2 (R07406, EC 1.1.1.262). Catalysed by 4-hydroxythreonine-4-phosphate dehydrogenase: pdxA.
6. 3-Amino-2-oxopropyl phosphate => Pyridoxine phosphate. 3-Amino-2-oxopropyl phosphate + 1-Deoxy-D-xylulose 5-phosphate <=> Pyridoxine phosphate + Orthophosphate + 2 H2O (R05838, EC 2.6.99.2). Catalysed by pyridoxine 5-phosphate synthase: pdxJ (LA_1514).
7. Pyridoxine phosphate => Pyridoxal phosphate. Pyridoxine phosphate + Oxygen <=> Hydrogen peroxide + Pyridoxal phosphate (R00278, EC 1.4.3.5). Catalysed by pyridoxamine 5'-phosphate oxidase: pdxH (LA_1166).

## Further reactions
O-Phospho-4-hydroxy-L-threonine => 4-Hydroxy-L-threonine. O-Phospho-4-hydroxy-L-threonine + H2O <=> 4-Hydroxy-L-threonine + Orthophosphate (R05086, EC 4.2.3.1). Catalysed by threonine synthase: thrC (LA_3747).
Pyridoxine <=> Pyridoxal. Pyridoxine + Oxygen <=> Pyridoxal + Hydrogen peroxide (R01711, EC 1.4.3.5). Catalysed by pyridoxamine 5'-phosphate oxidase: pdxH.
Pyridoxamine phosphate => Pyridoxal phosphate. Pyridoxamine phosphate + H2O + Oxygen <=> Pyridoxal phosphate + Ammonia + Hydrogen peroxide (R00277, EC 1.4.3.5). Catalysed by pyridoxamine 5'-phosphate oxidase: pdxH.
Pyridoxamine <=> Pyridoxal. Pyridoxamine + H2O + Oxygen <=> Pyridoxal + Ammonia + Hydrogen peroxide (R01710, EC 1.4.3.5). Catalysed by pyridoxamine 5'-phosphate oxidase: pdxH.

Name of this pathway: Vitamin B6 metabolism - Leptospira interrogans serovar Lai 56601
KEGG pathway lil00750
Class: Metabolism > Metabolism of cofactors and vitamins
